KBase model GCF_000012685.1: One carbon pool by folate
Organism: Myxococcus xanthus DK 1622
8 reactions and 12 genes.
The model file names no subsystems; reactions are grouped by the subsystem or pathway that their identifiers have in BiGG, VMH, KEGG or MetaCyc, so a group may be only a fragment of its pathway.

reaction | equation | compartment | EC | gene rule | PMID
rxn00910_c0: 5-methyltetrahydrofolate:NADP+ oxidoreductase | NADP + 5-Methyltetrahydrofolate <=> NADPH + H+ + 5-10-Methylenetetrahydrofolate | cytosol | 1.5.1.20 | metF | -
rxn00907_c0: 5,10-methylenetetrahydrofolate:NADP+ oxidoreductase | NADP + 5-10-Methylenetetrahydrofolate <=> NADPH + 5-10-Methenyltetrahydrofolate | cytosol | 1.5.1.5 | folD and folD | -
rxn01211_c0: 5,10-Methenyltetrahydrofolate 5-hydrolase(decyclizing) | H2O + 5-10-Methenyltetrahydrofolate <=> H+ + 10-Formyltetrahydrofolate | cytosol | 3.5.4.9 | (MXAN_RS28225 and MXAN_RS00865) or (folD and folD) | -
rxn00690_c0: Formate:tetrahydrofolate ligase (ADP-forming) | ATP + Formate + Tetrahydrofolate <=> ADP + Phosphate + 10-Formyltetrahydrofolate | cytosol | 6.3.4.3 | MXAN_RS28225 and MXAN_RS00865 | -
rxn04954_c0: 5-methyltetrahydrofolate:NAD+ oxidoreductase | NAD + 5-Methyltetrahydrofolate <=> NADH + H+ + 5-10-Methylenetetrahydrofolate | cytosol | 1.5.1.20 | metF | -
rxn01653_c0: 5-Formyltetrahydrofolate cyclo-ligase (ADP-forming) | ATP + 5-Formyltetrahydrofolate => ADP + Phosphate + 5-10-Methenyltetrahydrofolate | cytosol | 6.3.3.2 | MXAN_RS14425 | -
rxn00686_c0: 5,6,7,8-Tetrahydrofolate:NADP+ oxidoreductase | NADP + Tetrahydrofolate <=> NADPH + H+ + Dihydrofolate | cytosol | 1.5.1.3 | MXAN_RS33315 or (MXAN_RS06040 and MXAN_RS08715 and MXAN_RS28825 and MXAN_RS29890 and MXAN_RS08550 and MXAN_RS29760) | -
rxn01602_c0: Dihydrofolate:NADP+ oxidoreductase | NADP + Dihydrofolate <=> NADPH + H+ + Folate | cytosol | 1.5.1.3 | MXAN_RS33315 or (MXAN_RS06040 and MXAN_RS08715 and MXAN_RS28825 and MXAN_RS29890 and MXAN_RS08550 and MXAN_RS29760) | -

Genes: metF, folD, MXAN_RS28225, MXAN_RS00865, MXAN_RS14425, MXAN_RS33315, MXAN_RS06040, MXAN_RS08715, MXAN_RS28825, MXAN_RS29890, MXAN_RS08550, MXAN_RS29760